One subsystem of AGORA 1.03 Bacillus amyloliquefaciens subsp. amyloliquefaciens DC-12, a genome-scale metabolic model of Bacillus amyloliquefaciens subsp. amyloliquefaciens DC-12: 12 reactions and 23 genes.

1. Alanine glyoxylate aminotransferase (irreversible), EC 2.6.1.44
   L-alanine + glyoxylate → Glycine + pyruvate  (cytosol)
   Genes: g.207940.CDS.3773 and g.207940.CDS.3773

2. Alanine dehydrogenase (EC 1.4.1.1)
   L-alanine + H2O + NAD+ ⇌ H+ + NADH + Ammonium + pyruvate  (cytosol)
   Genes: g.207940.CDS.4051

3. Alanine Racemase, EC 5.1.1.1
   L-alanine ⇌ D-alanine  (cytosol)
   Genes: (g.207940.CDS.3422 or g.207940.CDS.1927) or g.207940.CDS.3572

4. D-alanine--D-alanine ligase (EC 6.3.2.4)
   2 D-alanine + ATP → ADP + D-Alanyl-D-alanine + H+ + phosphate  (cytosol)
   Genes: unknown gene

5. D-Amino acid dehydrogenase, EC 1.4.99.1
   D-alanine + FAD + H2O → FADH2 + Ammonium + pyruvate  (cytosol)
   Genes: g.207940.CDS.3197

6. N-Acetyl-L-Aspartate Amidohydrolase, EC 3.5.1.14, 3.5.1.15
   N-acetyl-L-aspartate(2-) + H2O → acetate + L-aspartate(1-)  (cytosol)
   Genes: g.207940.CDS.4097 or g.207940.CDS.4166

7. argininosuccinate synthase, reversible
   L-aspartate(1-) + ATP + L-citrulline ⇌ AMP + N(omega)-(L-Arginino)succinate + H+ + Diphosphate  (cytosol)
   Genes: g.207940.CDS.2190

8. Argininosuccinate Lyase, EC 4.3.2.1
   N(omega)-(L-Arginino)succinate ⇌ L-argininium(1+) + Fumarate  (cytosol)
   Genes: g.207940.CDS.2758

9. Asparagine Synthase (Glutamine-Hydrolysing), EC 6.3.5.4
   L-aspartate(1-) + ATP + L-glutamine + H2O → AMP + L-asparagine + L-glutamate(1-) + H+ + Diphosphate  (cytosol)
   Genes: g.207940.CDS.2490

10. L-Asparagine Amidohydrolase / Cyanoamino Acid Metabolism / Nitrogen Metabolism Ec:3.5.1.1 Ec:3.5.1.38
   L-asparagine + H2O → L-aspartate(1-) + Ammonium  (cytosol)
   Genes: g.207940.CDS.3632

11. L-aspartase, EC 4.3.1.1
   L-aspartate(1-) → Fumarate + Ammonium  (cytosol)
   Genes: g.207940.CDS.1762

12. Aspartate Transaminase, EC 2.6.1.1
   2-Oxoglutarate + L-aspartate(1-) ⇌ L-glutamate(1-) + Oxaloacetate  (cytosol)
   Genes: g.207940.CDS.0 or g.207940.CDS.794 or g.207940.CDS.3159 or g.207940.CDS.3505 or g.207940.CDS.3218 or g.207940.CDS.1945 or g.207940.CDS.2140 or g.207940.CDS.3794 or g.207940.CDS.225 or g.207940.CDS.1261

Subsystem: Alanine and aspartate metabolism